Oxidative phosphorylation - Corynebacterium ulcerans 210931
KEGG pathway cuq00190
Organism: Corynebacterium ulcerans 210931 (Prokaryotes > Bacteria > Actinomycetota > Corynebacterium)
Projected from a reference pathway through KEGG orthologs, so not all of it need apply to this organism.
Class: Metabolism > Energy metabolism

Reactions
Succinate + Quinone => Fumarate + Hydroquinone. Quinone + Succinate <=> Hydroquinone + Fumarate (R02164, EC 1.3.5.1). Catalysed by succinate dehydrogenase flavoprotein subunit: sdhA (Cul210931_0290); succinate dehydrogenase iron-sulfur subunit: sdhB (Cul210931_0291); succinate dehydrogenase cytochrome b subunit: sdhC (Cul210931_0289).

Other genes on the map
ndh (Cul210931_1072): NADH dehydrogenase [K03885; EC 1.6.5.9]
qcrA (Cul210931_1495): Ubiquinol-cytochrome C reductase iron-sulfur subunit [K03890; EC 7.1.1.8]
qcrB (Cul210931_1494): Ubiquinol-cytochrome C reductase cytochrome B subunit [K03891; EC 7.1.1.8]
qcrC (Cul210931_1496): Ubiquinol-cytochrome C reductase cytochrome C subunit [K03889; EC 7.1.1.8]
ctaB (Cul210931_1162): Protoheme IX farnesyltransferase [K02257; EC 2.5.1.141]
ctaF (Cul210931_1499): Cytochrome c oxidase polypeptide 4 [K27109; EC 7.1.1.9]
ctaE (Cul210931_1497): Cytochrome c oxidase subunit III [K02276; EC 7.1.1.9]
ctaD (Cul210931_1747): Cytochrome C oxidase polypeptide I [K02274; EC 7.1.1.9]
ctaC (Cul210931_1500): Cytochrome c oxidase subunit II [K02275; EC 7.1.1.9]
ctaA (Cul210931_1161): Cytochrome oxidase assembly protein [K02259; EC 1.17.99.9]
cydA (Cul210931_1786): Cytochrome d ubiquinol oxidase subunit 1 [K00425; EC 7.1.1.7]
cydB (Cul210931_1787): Cytochrome d ubiquinol oxidase subunit 2 [K00426; EC 7.1.1.7]
atpA (Cul210931_0897): ATP synthase subunit alpha [K02111; EC 7.1.2.2, 7.2.2.1]
atpD (Cul210931_0899): ATP synthase subunit beta [K02112; EC 7.1.2.2, 7.2.2.1]
atpG (Cul210931_0898): ATP synthase gamma chain [K02115]
atpH (Cul210931_0896): ATP synthase subunit delta [K02113]
atpC (Cul210931_0900): ATP synthase epsilon chain [K02114]
atpB (Cul210931_0893): ATP synthase subunit a [K02108]
atpF (Cul210931_0895): ATP synthase subunit b [K02109]
atpE (Cul210931_0894): ATP synthase subunit C [K02110]
ppa (Cul210931_1942): Inorganic pyrophosphatase [K01507; EC 3.6.1.1]
pvdS (Cul210931_0731): Transcriptional regulatory protein [K22468; EC 2.7.4.34]
Cul210931_1952: Polyphosphate kinase [K22468; EC 2.7.4.34]

Modules complete in this genome
Cytochrome bc1 complex respiratory unit (M00151)
Cytochrome c oxidase, prokaryotes (M00155)
F-type ATPase, prokaryotes and chloroplasts (M00157)
